Valine, leucine, and isoleucine metabolism in Enterococcus casseliflavus EC20
Subsystem of EMBL GEMs Enterococcus casseliflavus EC20, a genome-scale metabolic model of Enterococcus casseliflavus EC20. It holds 14 reactions and 11 genes.
The model file names no subsystems; reactions are grouped by the subsystem or pathway that their identifiers have in BiGG, VMH, KEGG or MetaCyc, so a group may be only a fragment of its pathway.

1. Acetolactate synthase, EC 2.2.1.6
   H+ + 2 Pyruvate -> (S)-2-Acetolactate + CO2  (cytosol)
   Genes: ilvN and WP_015510069.1

2. Dihydroxy-acid dehydratase (2,3-dihydroxy-3-methylbutanoate), EC 4.2.1.9
   (R)-2,3-Dihydroxy-3-methylbutanoate -> 3-Methyl-2-oxobutanoate + H2O  (cytosol)
   Genes: ilvD

3. 2-isopropylmalate synthase, EC 2.3.3.13
   3-Methyl-2-oxobutanoate + Acetyl-CoA + H2O -> 3-Carboxy-3-hydroxy-4-methylpentanoate + CoA + H+  (cytosol)
   Genes: WP_010747979.1

4. 2-isopropylmalate hydratase, EC 4.2.1.33
   2-Isopropylmaleate + H2O <-> 3-Carboxy-3-hydroxy-4-methylpentanoate  (cytosol)
   Genes: WP_015509493.1 and WP_015509494.1

5. Valine transaminase, EC 2.6.1.6
   2-Oxoglutarate + L-Valine <-> 3-Methyl-2-oxobutanoate + L-Glutamate  (cytosol)
   Genes: WP_005229799.1

6. Isoleucine transaminase, EC 2.6.1.42
   2-Oxoglutarate + L-Isoleucine <-> (S)-3-Methyl-2-oxopentanoate + L-Glutamate  (cytosol)
   Genes: WP_005229799.1

7. Leucine transaminase, EC 2.6.1.67
   2-Oxoglutarate + L-Leucine <-> 4-Methyl-2-oxopentanoate + L-Glutamate  (cytosol)
   Genes: WP_005229799.1

8. 3-isopropylmalate dehydrogenase, EC 1.1.1.85
   3-Carboxy-2-hydroxy-4-methylpentanoate + NAD+ -> 3-Carboxy-4-methyl-2-oxopentanoate + H+ + NADH  (cytosol)
   Genes: WP_015509492.1

9. 2-Oxo-4-methyl-3-carboxypentanoate decarboxylation, EC 1.1.1.85
   3-Carboxy-4-methyl-2-oxopentanoate + H+ -> 4-Methyl-2-oxopentanoate + CO2  (cytosol)
   Genes: WP_015509492.1 (can also be spontaneous)

10. 3-isopropylmalate dehydratase, EC 4.2.1.33
   3-Carboxy-2-hydroxy-4-methylpentanoate <-> 2-Isopropylmaleate + H2O  (cytosol)
   Genes: WP_015509493.1 and WP_015509494.1

11. L-threonine deaminase, EC 4.3.1.19
   L-Threonine -> 2-Oxobutanoate + Ammonium  (cytosol)
   Genes: WP_005229352.1 or WP_015509954.1

12. 2-aceto-2-hydroxybutanoate synthase, EC 2.2.1.6
   2-Oxobutanoate + H+ + Pyruvate -> (S)-2-Aceto-2-hydroxybutanoate + CO2  (cytosol)
   Genes: ilvN and WP_015510069.1

13. Ketol-acid reductoisomerase (2-Acetolactate), EC 1.1.1.86
   (S)-2-Aceto-2-hydroxybutanoate + H+ + NADPH <-> (R)-2,3-Dihydroxy-3-methylpentanoate + NADP+  (cytosol)
   Genes: WP_005229350.1

14. Dihydroxy-acid dehydratase (2,3-dihydroxy-3-methylpentanoate), EC 4.2.1.9
   (R)-2,3-Dihydroxy-3-methylpentanoate -> (S)-3-Methyl-2-oxopentanoate + H2O  (cytosol)
   Genes: ilvD

Genes: ilvN, WP_015510069.1, ilvD, WP_005229799.1, WP_015509492.1, WP_015509493.1, WP_015509494.1, WP_010747979.1, WP_005229350.1, WP_005229352.1, WP_015509954.1